1496.32583.PATRIC.KEGGprot.bhi (csbl/cdifficile_diet_interactions): Nitrogen metabolism
Organism: an organism or community that the file does not name
7 reactions and 21 genes.
The model file names no subsystems; reactions are grouped by the subsystem or pathway that their identifiers have in BiGG, VMH, KEGG or MetaCyc, so a group may be only a fragment of its pathway.
Identifiers like cdc:CD196_3382 are KEGG genes, often of other species, which seem to stand in for this genome's matching genes.

- Carbamate + ATP ⇌ ADP + Carbamoylphosphate in the cytosol. ATP:carbamate phosphotransferase (EC 2.7.2.2), encoded by cdc:CD196_3382 or cdf:CD630_35890 or haxi:HAALTHF_04080n or cdf:CD630_35880 or cdf:CD630_35910.
- R-CN + 2 H2O ⇌ Carboxylic acid + NH3 in the cytosol. Nitrile aminohydrolase (EC 3.5.5.1, 3.5.5.2, 3.5.5.5), encoded by cdf:CD630_28420 or lrs:PX52LOC_04805.
- N2 + 16 H2O + 16 ATP + 8 Reducedferredoxin ⇌ H2 + 16 ADP + 16 Phosphate + 2 NH3 + 6 H+ + 8 Oxidizedferredoxin in the cytosol. reduced ferredoxin:dinitrogen oxidoreductase (ATP-hydrolysing) (EC 1.18.6.1), encoded by awo:Awo_c07940 or clj:CLJU_c23120 or tsg:HLK68_07465.
- Nitrite + 6 Reducedferredoxin + 7 H+ ⇌ 2 H2O + NH3 + 6 Oxidizedferredoxin in the cytosol. Ferredoxin--Nitrite Reductase (EC 1.7.7.1), encoded by cdf:CD630_24310.
- Ethylnitronate + O2 + H+ + FMNH2 ⇌ H2O + FMN + Acetaldehyde + Nitrite in the cytosol. ethylnitronate:oxygen 2-oxidoreductase (nitrite-forming) (EC 1.13.12.16), encoded by pdc:CDIF630_02349 or amij:EQM06_11510.
- 3 NADH + 4 H+ + Nitrite → NH4OH + H2O + 3 NAD in the cytosol. ammonium-hydroxide:NADP+ oxidoreductase (EC 1.7.1.4), encoded by tsh:Tsac_1487 or ctc:CTC_02521 or cbj:H04402_01403 or fva:FV113G1_06790.
- Hydroxylamine + NADH + 2 H+ → H2O + NAD + NH3 in the cytosol. Hydroxylamine Reductase (Nadh) (EC 1.7.1.10, 1.7.99.1), encoded by cdf:CD630_21680 or cpro:CPRO_17910 or tphg:FUT81_14570 or psor:RSJ16_05650.